Pathway: Two-component system - Staphylococcus aureus RF122
KEGG pathway sab02020
Organism: Staphylococcus aureus RF122 (Prokaryotes > Bacteria > Bacilli > Staphylococcus)
Projected from a reference pathway through KEGG orthologs, so not all of it need apply to this organism.
Class: Environmental Information Processing > Signal transduction

[Interactions and regulation (reference wiring, genes placed by orthology)]
- Key: -> activation, -| inhibition, => induced expression, =| repressed expression, --- binding, -+- dissociation, ..> indirect effect, -/- lost interaction, ... state change.
- Orthophosphate is linked to phoR (relation type not given)
- phoR -> phoP (phosphorylation)
- phoP => phoB
- Potassium cation -> kdpD
- kdpD -> kdpE (phosphorylation)
- kdpE => kdpA; kdpB; kdpC
- vraS -> SAB1816c [vraR] (phosphorylation)
- Oxygen is linked to srrB (relation type not given)
- yycG -> yycF (phosphorylation)
- Oxygen is linked to SAB2271c [nreB] (relation type not given)
- SAB2271c [nreB] -> SAB2270c [nreC] (phosphorylation)
- SAB2270c [nreC] => narT; SAB2272c [nreA]; SAB2271c [nreB]; SAB2270c [nreC]; narG; narH; narJ; narI
- Bacitracin is linked to the complex of SAB2497c [braE] + SAB2498c [braD] (relation type not given)
- saeS -> saeR (phosphorylation)
- Colistin sulfate/Polymyxin B is linked to the complex of SAB0610 [vraF] + SAB0611 [vraG] (relation type not given)
- arlS -> arlR (phosphorylation)
- lytS -> lytR (phosphorylation)
- lytR => lrgA; lrgB
- agrD is linked to agrC via AIP-1/AIP-2/AIP-3
- agrC -> agrA (phosphorylation)
- D-Glucose 6-phosphate is linked to the complex of SAB0163c [hptA] + SAB0162c [hptS] (relation type not given)
- SAB0162c [hptS] -> SAB0161c [hptR] (phosphorylation)
- SAB0161c [hptR] => uhpT
- SAB2497c [braE] -> SAB2499c [braS]
- SAB2499c [braS] -> SAB2500c [braR] (phosphorylation)
- SAB2500c [braR] => SAB2498c [braD]; SAB2497c [braE]; vraD; vraE
- SAB0611 [vraG] -> SAB0609 [graS]
- SAB0609 [graS] -> SAB0608 [graR] (phosphorylation)
- SAB0608 [graR] => mprF; SAB0610 [vraF]; SAB0611 [vraG]; dltA; dltB; dltC; dltD

[Genes]
- phoR (SAB1551c): alkaline phosphatase synthesis sensor protein [K07636; EC 2.7.13.3]
- phoP (SAB1552c): alkaline phosphatase synthesis transcriptional regulatory protein [K07658]
- phoB (SAB2502): alkaline phosphatase III precursor [K01077; EC 3.1.3.1]
- SAB1245c: phosphate-binding lipoprotein [K02040]
- SAB1586: probable serine protease [K04771; EC 3.4.21.107]
- kdpD (SAB1963): two component sensor protein [K07646; EC 2.7.13.3]
- kdpE (SAB1964): two component sensor protein [K07667]
- kdpA (SAB1962c): potassium-transporting ATPase A chain [K01546]
- kdpB (SAB1961c): potassium-transporting ATPase B chain [K01547; EC 7.2.2.6]
- kdpC (SAB1960c): potassium-transporting ATPase C chain [K01548]
- srrB (SAB1352c): staphylococcal respiratory response protein B [K07651; EC 2.7.13.3]
- ctaA (SAB0980c): probable heme O-oxygenase [K02259; EC 1.17.99.9]
- yycG (SAB0019): two-component sensor histidine kinase [K07652; EC 2.7.13.3]
- yycF (SAB0018): two-component response regulator [K07668]
- dnaA (SAB0001): chromosomal replicator initiator protein [K02313]
- saeS (SAB0654c): histidine protein kinase [K10681; EC 2.7.13.3]
- saeR (SAB0655c): response regulator [K10682]
- vraD (SAB2578): ABC transporter [K11631]
- vraE (SAB2579): ABC transporter permease [K11632]
- SAB2497c: probable membrane protein [K19084]
- SAB2498c: probable ATP-binding ABC transporter [K19083]
- SAB2499c: probable two-component sensor histidine kinase [K19081; EC 2.7.13.3]
- SAB2500c: probable two-component sensor response regulator [K19082]
- SAB0611: ABC transporter permease [K19080]
- SAB0610: ATP-binding ABC transport protein [K19079]
- SAB0609: two-component sensor histidine kinase [K19077; EC 2.7.13.3]
- SAB0608: two-component response regulator [K19078]
- dltA (SAB0798): D-alanine-D-alanyl carrier protein ligase [K03367; EC 6.1.1.13]
- dltB (SAB0799): D-alanine lipoteichoic acid and wall teichoic acid esterification protein [K03739]
- dltC (SAB0800): D-alanyl carrier protein [K14188; EC 6.1.1.13]
- dltD (SAB0801): D-alanine lipoteichoic acid and wall teichoic acid esterification secreted protein [K03740]
- mprF (SAB1216): probable membrane protein [K14205; EC 2.3.2.3]
- arlS (SAB1270c): two-component sensor histidine kinase [K18940; EC 2.7.13.3]
- arlR (SAB1271c): two-component response regulator [K18941]
- SAB1683c: hypothetical protein [K20482]
- SAB1685c: hypothetical protein [K20482]
- SAB1682c: hypothetical protein [K20483; EC 3.13.2.4]
- SAB1681c: hypothetical protein [K20484; EC 3.13.2.4]
- SAB1679c: probable serine protease precursor [K20486; EC 3.4.21.-]
- SAB1678c: probable transport protein [K20490]
- SAB1677c: probable transport protein [K20491]
- SAB1676c: hypothetical protein [K20494]
- SAB0820c: hypothetical protein [K06347]
- SAB1560c: NAD-dependent malic enzyme [K00027; EC 1.1.1.38]
- lytS (SAB0199): two-component sensor histidine kinase [K07704; EC 2.7.13.3]
- lytR (SAB0200): two-component sensor histidine kinase [K07705]
- lrgA (SAB0201): holin-like protein A [K05338]
- lrgB (SAB0202): holin-like protein B [K05339]
- agrB (SAB1920): accessory gene regulator B [K07813]
- agrD (SAB1921): autoinducer peptide precursor [K07800]
- agrC (SAB1922): accessory gene regulator C [K07706; EC 2.7.13.3]
- agrA (SAB1923): accessory gene regulator A [K07707]
- narG (SAB2276c): nitrate reductase alpha chain [K00370; EC 1.7.5.1, 1.7.99.-]
- narH (SAB2275c): nitrate reductase beta chain [K00371; EC 1.7.5.1, 1.7.99.-]
- narI (SAB2273c): nitrate reductase gamma chain [K00374; EC 1.7.5.1, 1.7.99.-]
- narJ (SAB2274c): nitrate reductase delta chain [K00373]
- uhpT (SAB0160): hexose phosphate transport protein [K07784]
- vraS (SAB1817c): two-component sensor histidine kinase [K07681; EC 2.7.13.3]
- SAB1816c: two-component response regulator [K07694]
- SAB2271c: two component sensor histidine kinase [K07683; EC 2.7.13.3]
- SAB2270c: two-component response regulator [K07696]
- SAB2272c: conserved hypothetical protein [K10851]
- narT (SAB2267c): nitrite extrusion protein [K10850]
- glnA (SAB1172): glutamine synthetase [K01915; EC 6.3.1.2]
- SAB0526: acetyl-CoA c-acetyltransferase [K00626; EC 2.3.1.9]
- th1 (SAB0304): probable acetyl-CoA acetyltransferase protein [K00626; EC 2.3.1.9]
- SAB0163c: periplasmic iron binding protein [K25211]
- SAB0162c: probable two-component sensor histidine kinase [K25212; EC 2.7.13.3]
- SAB0161c: probable two-component response regulator [K25213]
- SAB0952: cytochrome d ubiquinol oxidase subunit I [K00425; EC 7.1.1.7]
- SAB0953: cytochrome d ubiquinol oxidase subunit II [K00426; EC 7.1.1.7]
- SAB1813: probable protein tyrosine phosphatase [K25307; EC 3.1.3.48]
- capP (SAB0105): capsular polysaccharide synthesis enzyme CapP [K01791; EC 5.1.3.14]
- mnaA (SAB1995c): UDP-GlcNAc 2-epimerase [K01791; EC 5.1.3.14]
- capO (SAB0104): capsular polysaccharide synthesis enzyme CapO [K02472; EC 1.1.1.336]
